One subsystem of Path2Models BMID000000142549, a genome-scale metabolic model of Streptococcus parasanguinis FW213: 9 reactions and 14 genes.
The model assigns no subsystems; reactions are grouped by the KEGG pathway of their KEGG reaction, so a group may be only a fragment of its pathway. Arrows are two-way because the pipeline did not curate directions.

reaction | equation | compartment | EC | gene rule | PMID
acetyl-CoA:acetoacetyl-CoA C-acetyltransferase (thioester-hydrolysing, carboxymethyl-forming) | H(+) + CoA + (3S)-3-hydroxy-3-methylglutaryl-CoA(5-) ⇌ acetoacetyl-CoA(4-) + H2O + acetyl-CoA(4-) | intracellular | 2.3.3.10, 4.1.3.5 | Spaf_1821 | -
Acetyl-CoA:formate C-acetyltransferase | CoA + pyruvate ⇌ acetyl-CoA(4-) + formate | intracellular | 1.97.1.4, 2.3.1.54 | Spaf_0357 or Spaf_1817 or Spaf_1060 or Spaf_1061 or Spaf_1062 or Spaf_1063 | -
pyruvate:ferredoxin 2-oxidoreductase (CoA-acetylating) | H(+) + CO(2) + reduced ferredoxin + acetyl-CoA(4-) ⇌ CoA + oxidized ferredoxin + pyruvate | intracellular | 1.2.7.-, 1.2.7.1 | Spaf_0357 or Spaf_1060 or Spaf_1061 or Spaf_1062 or Spaf_1063 or Spaf_1817 | -
pyruvate:pyruvate acetaldehydetransferase (decarboxylating) | H(+) + 2 pyruvate ⇌ CO(2) + 2-acetyllactate | intracellular | 2.2.1.6, 4.1.3.18 | Spaf_0509 or Spaf_0510 | -
2-Acetolactate carboxy-lyase | H(+) + 2-acetyllactate ⇌ CO(2) + (R)-acetoin | intracellular | 4.1.1.5 | Spaf_1410 | -
(R,R)-Butane-2,3-diol:NAD+ oxidoreductase | H(+) + NADH(2-) + (R)-acetoin ⇌ (R,R)-butane-2,3-diol + NAD(+) | intracellular | 1.1.1.4 | Spaf_0915 | -
butanal:NAD+ oxidoreductase (CoA-acylating) | H(+) + NADH(2-) + butanoyl-CoA ⇌ butanal + CoA + NAD(+) | intracellular | 1.2.1.10, 1.2.1.57 | Spaf_0058 | -
(R)-Acetoin:NAD+ oxidoreductase | H(+) + NADH(2-) + butane-2,3-dione ⇌ (R)-acetoin + NAD(+) | intracellular | 1.1.1.303, 1.1.1.4, 1.1.1.5 | Spaf_0915 | -
Succinate:ubiquinone oxidoreductase | succinate(2-) + Ubiquinone ⇌ Ubiquinol + fumarate(2-) | intracellular | 1.3.5.1 | Spaf_0869 or Spaf_1344 | -

Genes: Spaf_1821, Spaf_0509, Spaf_0510, Spaf_0357, Spaf_1817, Spaf_1060, Spaf_1061, Spaf_1062, Spaf_1063, Spaf_0058, Spaf_1410, Spaf_0915, Spaf_0869, Spaf_1344

Subsystem: Butanoate metabolism